# Terpenoid backbone biosynthesis - Listeria monocytogenes serotype 4b LL195
KEGG pathway lmog00900
Organism: Listeria monocytogenes serotype 4b LL195 (Prokaryotes > Bacteria > Bacilli > Listeria)
Genes are placed on KEGG's reference pathway by orthology. The organism may not use every step.
Class: Metabolism > Metabolism of terpenoids and polyketides

Terpenoids, also known as isoprenoids, are a large class of natural products consisting of isoprene (C5) units. There are two biosynthetic pathways, the mevalonate pathway and the non-mevalonate pathway or the MEP/DOXP pathway, for the terpenoid building blocks: isopentenyl diphosphate (IPP) and dimethylallyl diphosphate (DMAPP). The action of prenyltransferases then generates higher-order building blocks: geranyl diphosphate (GPP), farsenyl diphosphate (FPP), and geranylgeranyl diphosphate (GGPP), which are the precursors of monoterpenoids (C10), sesquiterpenoids (C15), and diterpenoids (C20), respectively. Condensation of these building blocks gives rise to the precursors of sterols (C30) and carotenoids (C40). The MEP/DOXP pathway is absent in higher animals and fungi, but in green plants the MEP/DOXP and mevalonate pathways co-exist in separate cellular compartments. The MEP/DOXP pathway, operating in the plastids, is responsible for the formation of essential oil monoterpenes and linalyl acetate, some sesquiterpenes, diterpenes, and carotenoids and phytol. The mevalonate pathway, operating in the cytosol, gives rise to triterpenes, sterols, and most sesquiterpenes.

## C5 isoprenoid biosynthesis, non-mevalonate pathway (module M00096, complete in this genome)
(1) D-Glyceraldehyde 3-phosphate + Pyruvate <=> 1-Deoxy-D-xylulose 5-phosphate. Pyruvate + D-Glyceraldehyde 3-phosphate <=> 1-Deoxy-D-xylulose 5-phosphate + CO2 (R05636, EC 2.2.1.7). Catalysed by 1-deoxy-D-xylulose-5-phosphate synthase: dxs (BN389_13890).
(2) 1-Deoxy-D-xylulose 5-phosphate => 2-C-Methyl-D-erythritol 4-phosphate. 2-C-Methyl-D-erythritol 4-phosphate + NADP+ <=> 1-Deoxy-D-xylulose 5-phosphate + NADPH + H+ (R05688, EC 1.1.1.267). Catalysed by 1-deoxy-D-xylulose-5-phosphate reductoisomerase: dxr (BN389_13410).
(3) 2-C-Methyl-D-erythritol 4-phosphate => 4-(Cytidine 5'-diphospho)-2-C-methyl-D-erythritol. 2-C-Methyl-D-erythritol 4-phosphate + CTP <=> 4-(Cytidine 5'-diphospho)-2-C-methyl-D-erythritol + Diphosphate (R05633, EC 2.7.7.60). Catalysed by 2-C-methyl-D-erythritol 4-phosphate cytidylyltransferase: ispD1 (BN389_02500).
(4) 4-(Cytidine 5'-diphospho)-2-C-methyl-D-erythritol => 2-Phospho-4-(cytidine 5'-diphospho)-2-C-methyl-D-erythritol. 4-(Cytidine 5'-diphospho)-2-C-methyl-D-erythritol + ATP <=> 2-Phospho-4-(cytidine 5'-diphospho)-2-C-methyl-D-erythritol + ADP (R05634, EC 2.7.1.148). Catalysed by 4-diphosphocytidyl-2-C-methyl-D-erythritol kinase: ispE (BN389_02030).
(5) 2-Phospho-4-(cytidine 5'-diphospho)-2-C-methyl-D-erythritol => 2-C-Methyl-D-erythritol 2,4-cyclodiphosphate. 2-Phospho-4-(cytidine 5'-diphospho)-2-C-methyl-D-erythritol <=> 2-C-Methyl-D-erythritol 2,4-cyclodiphosphate + CMP (R05637, EC 4.6.1.12). Catalysed by 2-C-methyl-D-erythritol 2,4-cyclodiphosphate synthase: ispF (BN389_02510).
(6) 2-C-Methyl-D-erythritol 2,4-cyclodiphosphate => 1-Hydroxy-2-methyl-2-butenyl 4-diphosphate. 2-C-Methyl-D-erythritol 2,4-cyclodiphosphate + 2 Reduced ferredoxin <=> 1-Hydroxy-2-methyl-2-butenyl 4-diphosphate + H2O + 2 Oxidized ferredoxin (R08689, EC 1.17.7.1). Catalysed by (E)-4-hydroxy-3-methylbut-2-enyl-diphosphate synthase: ispG (BN389_14670). Alternatively: 1-Hydroxy-2-methyl-2-butenyl 4-diphosphate + H2O + Oxidized flavodoxin <=> 2-C-Methyl-D-erythritol 2,4-cyclodiphosphate + Reduced flavodoxin (R10859, EC 1.17.7.3). Catalysed by (E)-4-hydroxy-3-methylbut-2-enyl-diphosphate synthase: ispG.
(7) 1-Hydroxy-2-methyl-2-butenyl 4-diphosphate => Isopentenyl diphosphate. 1-Hydroxy-2-methyl-2-butenyl 4-diphosphate + 2 Reduced ferredoxin + 2 H+ <=> Isopentenyl diphosphate + 2 Oxidized ferredoxin + H2O (R05884, EC 1.17.7.4). Catalysed by 4-hydroxy-3-methylbut-2-en-1-yl diphosphate reductase: ispH (BN389_14770).
(8) Isopentenyl diphosphate <=> Dimethylallyl diphosphate (R01123, EC 5.3.3.2). Catalysed by isopentenyl-diphosphate Delta-isomerase: fni (BN389_14080).

## C10-C20 isoprenoid biosynthesis, bacteria (module M00364, complete in this genome)
(1) Dimethylallyl diphosphate + Isopentenyl diphosphate => Geranyl diphosphate. Dimethylallyl diphosphate + Isopentenyl diphosphate <=> Diphosphate + Geranyl diphosphate (R01658, EC 2.5.1.1). Catalysed by geranylgeranyl diphosphate synthase, type II: BN389_13870.
(2) Geranyl diphosphate + Isopentenyl diphosphate => trans,trans-Farnesyl diphosphate. Geranyl diphosphate + Isopentenyl diphosphate <=> Diphosphate + trans,trans-Farnesyl diphosphate (R02003, EC 2.5.1.10). Catalysed by geranylgeranyl diphosphate synthase, type II: BN389_13870.
(3) trans,trans-Farnesyl diphosphate + Isopentenyl diphosphate => Geranylgeranyl diphosphate. trans,trans-Farnesyl diphosphate + Isopentenyl diphosphate <=> Diphosphate + Geranylgeranyl diphosphate (R02061, EC 2.5.1.29). Catalysed by geranylgeranyl diphosphate synthase, type II: BN389_13870.

## C5 isoprenoid biosynthesis, mevalonate pathway (module M00095, partly present)
(1) Acetyl-CoA <=> Acetoacetyl-CoA. 2 Acetyl-CoA <=> CoA + Acetoacetyl-CoA (R00238, EC 2.3.1.9). Catalysed by acetyl-CoA C-acetyltransferase: thlA (BN389_14400).
(2) Acetoacetyl-CoA + Acetyl-CoA => (S)-3-Hydroxy-3-methylglutaryl-CoA. (S)-3-Hydroxy-3-methylglutaryl-CoA + CoA <=> Acetyl-CoA + H2O + Acetoacetyl-CoA (R01978, EC 2.3.3.10). Catalysed by hydroxymethylglutaryl-CoA synthase: mvaS (BN389_14410).
(3) (S)-3-Hydroxy-3-methylglutaryl-CoA => (R)-Mevalonate. Reaction R02082. No gene is listed for this step.
(4) (R)-Mevalonate => (R)-5-Phosphomevalonate. ATP + (R)-Mevalonate <=> ADP + (R)-5-Phosphomevalonate (R02245, EC 2.7.1.36). Catalysed by mevalonate kinase: BN389_00110.
(5) (R)-5-Phosphomevalonate => (R)-5-Diphosphomevalonate. ATP + (R)-5-Phosphomevalonate <=> ADP + (R)-5-Diphosphomevalonate (R03245, EC 2.7.4.2). Catalysed by phosphomevalonate kinase: BN389_00130.
(6) (R)-5-Diphosphomevalonate => Isopentenyl diphosphate. ATP + (R)-5-Diphosphomevalonate <=> ADP + Orthophosphate + Isopentenyl diphosphate + CO2 (R01121, EC 4.1.1.33). Catalysed by diphosphomevalonate decarboxylase: MVD1 (BN389_00120).
(7) Isopentenyl diphosphate <=> Dimethylallyl diphosphate. Reaction R01123 (fni), as in step 8 of module M00096.

## Further reactions
  (S)-3-Hydroxy-3-methylglutaryl-CoA <=> (R)-Mevalonate. (R)-Mevalonate + CoA + 2 NAD+ <=> (S)-3-Hydroxy-3-methylglutaryl-CoA + 2 NADH + 2 H+ (R02081, EC 1.1.1.88). Catalysed by hydroxymethylglutaryl-CoA reductase: mvaA (BN389_08550).
  1-Hydroxy-2-methyl-2-butenyl 4-diphosphate => Dimethylallyl diphosphate. Dimethylallyl diphosphate + 2 Oxidized ferredoxin + H2O <=> 1-Hydroxy-2-methyl-2-butenyl 4-diphosphate + 2 Reduced ferredoxin + 2 H+ (R08210, EC 1.17.7.4). Catalysed by 4-hydroxy-3-methylbut-2-en-1-yl diphosphate reductase: ispH.
  trans,trans-Farnesyl diphosphate => di-trans,poly-cis-Undecaprenyl diphosphate. trans,trans-Farnesyl diphosphate + 8 Isopentenyl diphosphate <=> di-trans,poly-cis-Undecaprenyl diphosphate + 8 Diphosphate (R06447, EC 2.5.1.31). Catalysed by undecaprenyl diphosphate synthase: uppS (BN389_13390).
  trans,trans-Farnesyl diphosphate => all-trans-Heptaprenyl diphosphate. trans,trans-Farnesyl diphosphate + 4 Isopentenyl diphosphate <=> all-trans-Heptaprenyl diphosphate + 4 Diphosphate (R09247, EC 2.5.1.30). Catalysed by heptaprenyl diphosphate synthase component 1: BN389_19570; heptaprenyl diphosphate synthase component 2: hepT (BN389_19550).

## Compounds on the reference map, across all species
Pyruvate; Acetyl-CoA; D-Glyceraldehyde 3-phosphate; Isopentenyl diphosphate; Dimethylallyl diphosphate; Acetoacetyl-CoA; Geranyl diphosphate; Geranylgeranyl diphosphate; (S)-3-Hydroxy-3-methylglutaryl-CoA; (R)-Mevalonate; trans,trans-Farnesyl diphosphate; (R)-5-Phosphomevalonate; (2E,6E)-Farnesol; (R)-5-Diphosphomevalonate; all-trans-Hexaprenyl diphosphate; cis-1,4-Polyisoprene; 2-trans,6-trans-Farnesal; all-trans-Nonaprenyl diphosphate; all-trans-Octaprenyl diphosphate; all-trans-Heptaprenyl diphosphate; Protein C-terminal S-farnesyl-L-cysteine; di-trans,poly-cis-Undecaprenyl diphosphate; Protein C-terminal S-farnesyl-L-cysteine methyl ester; Phytyl diphosphate; ditrans,polycis-Polyprenyl diphosphate; Polyprenol; 2-C-Methyl-D-erythritol 4-phosphate; 4-(Cytidine 5'-diphospho)-2-C-methyl-D-erythritol; 2-Phospho-4-(cytidine 5'-diphospho)-2-C-methyl-D-erythritol; 1-Deoxy-D-xylulose 5-phosphate; 2-C-Methyl-D-erythritol 2,4-cyclodiphosphate; 1-Hydroxy-2-methyl-2-butenyl 4-diphosphate; Isoprene; 2-cis,6-trans-Farnesyl diphosphate; all-trans-Decaprenyl diphosphate; trans,octacis-Decaprenyl diphosphate; Farnesylcysteine; 2-cis,6-cis-Farnesyl diphosphate; tritrans,heptacis-Undecaprenyl diphosphate; trans,polycis-Polyprenyl diphosphate; S-Farnesyl protein; trans,trans-Farnesyl phosphate; Isopentenyl phosphate; (R)-Mevalonate 3-phosphate; (R)-Mevalonate 3,5-bisphosphate; trans-Anhydromevalonate 5-phosphate

## Modules complete in this genome
  C10-C20 isoprenoid biosynthesis, bacteria (M00364)
  C5 isoprenoid biosynthesis, non-mevalonate pathway (M00096)

## Related pathways
  Glycolysis / Gluconeogenesis; Ubiquinone and other terpenoid-quinone biosynthesis; Cysteine and methionine metabolism; Carotenoid biosynthesis
